Cardiolipin Biosynthesis CL(18:1(9Z)/20:3(11Z,14Z,17Z)/18:1(9Z)/18:0) (SMP0215398)

Organism: Homo sapiens
Category: Metabolite Pathway / Metabolic

Description:
Cardiolipin (CL) is an important component of the inner mitochondrial membrane where it constitutes about 20% of the total lipid composition. It is essential for the optimal function of numerous enzymes that are involved in mitochondrial energy metabolism (Wikipedia). Cardiolipin biosynthesis occurs mainly in the mitochondria, but there also exists an alternative synthesis route for CDP-diacylglycerol that takes place in the endoplasmic reticulum. This second route may supplement this pathway. All membrane-localized enzymes are coloured dark green in the image. First, dihydroxyacetone phosphate (or glycerone phosphate) from glycolysis is used by the cytosolic enzyme glycerol-3-phosphate dehydrogenase [NAD(+)] to synthesize sn-glycerol 3-phosphate. Second, the mitochondrial outer membrane enzyme glycerol-3-phosphate acyltransferase esterifies an acyl-group to the sn-1 position of sn-glycerol 3-phosphate to form 1-acyl-sn-glycerol 3-phosphate (lysophosphatidic acid or LPA). Third, the enzyme 1-acyl-sn-glycerol-3-phosphate acyltransferase converts LPA into phosphatidic acid (PA or 1,2-diacyl-sn-glycerol 3-phosphate) by esterifying an acyl-group to the sn-2 position of the glycerol backbone. PA is then transferred to the inner mitochondrial membrane to continue cardiolipin synthesis. Fourth, magnesium-dependent phosphatidate cytidylyltransferase catalyzes the conversion of PA into CDP-diacylglycerol. Fifth, CDP-diacylglycerol--glycerol-3-phosphate 3-phosphatidyltransferase synthesizes phosphatidylglycerophosphate (PGP). Sixth, phosphatidylglycerophosphatase and protein-tyrosine phosphatase dephosphorylates PGP to form phosphatidylglycerol (PG). Last, cardiolipin synthase catalyzes the synthesis of cardiolipin by transferring a phosphatidyl group from a second CDP-diacylglycerol to PG. It requires a divalent metal cation cofactor.

Proteins:
Glycerol-3-phosphate dehydrogenase [NAD(+)], cytoplasmic (GPD1, P21695); 1-Acyl-sn-glycerol-3-phosphate acyltransferase epsilon (AGPAT5, Q9NUQ2); Phosphatidate cytidylyltransferase 2 (CDS2, O95674); CDP-diacylglycerol--glycerol-3-phosphate 3-phosphatidyltransferase, mitochondrial (PGS1, Q32NB8); Phosphatidylglycerophosphatase and protein-tyrosine phosphatase 1 (PTPMT1, Q8WUK0); Cardiolipin synthase (CRLS1, Q9UJA2); Glycerol-3-phosphate acyltransferase

Genes in the diagram:
GPAM

Metabolites:
CDP-DG(18:1(9Z)/18:0); Coenzyme A; Cytidine monophosphate; Cytidine triphosphate; Dihydroxyacetone phosphate; Eicosatrienoyl-CoA; Glycerol 3-phosphate; Hydrogen Ion; LysoPA(18:1(9Z)/0:0); NAD; NADH; Oleoyl-CoA; PG(16:0/16:0); Phosphate; Pyrophosphate; Water

Reactions among these elements:
1. Dihydroxyacetone phosphate + NADH => Glycerol 3-phosphate + NAD; enzyme: Glycerol-3-phosphate dehydrogenase [NAD(+)], cytoplasmic (GPD1)
2. Oleoyl-CoA + Glycerol 3-phosphate => Coenzyme A + LysoPA(18:1(9Z)/0:0); enzyme: Glycerol-3-phosphate acyltransferase (GPAM), glycerol-3-phosphate acyltransferase

References:
PMID 16678169, PMID 21173190, PMID 22409430, PMID 16460752, PMID 24549054, PMID 7772607, PMID 14702039, PMID 17974005